Cardiolipin Biosynthesis CL(14:0/14:0/18:1(9Z)/18:1(9Z)) (SMP0082728, PW083746)

Organism: Caenorhabditis elegans
Category: Metabolite Pathway / Metabolic

Description
Cardiolipin (CL) is an important component of the inner mitochondrial membrane where it constitutes about 20% of the total lipid composition. It is essential for the optimal function of numerous enzymes that are involved in mitochondrial energy metabolism (Wikipedia). Cardiolipin biosynthesis occurs mainly in the mitochondria, but there also exists an alternative synthesis route for CDP-diacylglycerol that takes place in the endoplasmic reticulum. This second route may supplement this pathway. All membrane-localized enzymes are coloured dark green in the image. First, dihydroxyacetone phosphate (or glycerone phosphate) from glycolysis is used by the cytosolic enzyme glycerol-3-phosphate dehydrogenase [NAD(+)] to synthesize sn-glycerol 3-phosphate. Second, the mitochondrial outer membrane enzyme glycerol-3-phosphate acyltransferase esterifies an acyl-group to the sn-1 position of sn-glycerol 3-phosphate to form 1-acyl-sn-glycerol 3-phosphate (lysophosphatidic acid or LPA). Third, the enzyme 1-acyl-sn-glycerol-3-phosphate acyltransferase converts LPA into phosphatidic acid (PA or 1,2-diacyl-sn-glycerol 3-phosphate) by esterifying an acyl-group to the sn-2 position of the glycerol backbone. PA is then transferred to the inner mitochondrial membrane to continue cardiolipin synthesis. Fourth, magnesium-dependent phosphatidate cytidylyltransferase catalyzes the conversion of PA into CDP-diacylglycerol. Fifth, CDP-diacylglycerol--glycerol-3-phosphate 3-phosphatidyltransferase synthesizes phosphatidylglycerophosphate (PGP). Sixth, phosphatidylglycerophosphatase and protein-tyrosine phosphatase dephosphorylates PGP to form phosphatidylglycerol (PG). Last, cardiolipin synthase catalyzes the synthesis of cardiolipin by transferring a phosphatidyl group from a second CDP-diacylglycerol to PG.

Reactions and transport
1. NADH + Dihydroxyacetone phosphate + Hydrogen Ion => NAD + Glycerol 3-phosphate; catalyst: Glycerol-3-phosphate dehydrogenase [NAD(+)], cytoplasmic (gpdh-2)
2. Tetradecanoyl-CoA + Glycerol 3-phosphate => Coenzyme A + LPA(14:0/0:0); catalyst: Probable glycerol-3-phosphate acyltransferase, mitochondrial (acl-6)
3. LPA(14:0/0:0) + Tetradecanoyl-CoA => Coenzyme A + PA(14:0/14:0); catalyst: Putative 1-acyl-sn-glycerol-3-phosphate acyltransferase acl-1 (acl-1)
4. Transport: PA(14:0/14:0) [Mitochondrial Outer Membrane] => PA(14:0/14:0) [Mitochondrial Inner Membrane]
5. PA(14:0/14:0) + Cytidine triphosphate => CDP-DG(14:0/14:0) + Pyrophosphate; catalyst: Phosphatidate cytidylyltransferase (cdgs-1); EC 2.7.7.41
6. CDP-DG(14:0/14:0) + Glycerol 3-phosphate => Cytidine monophosphate + PGP(14:0/14:0); catalyst: CDP-diacylglycerol--glycerol-3-phosphate 3-phosphatidyltransferase (pgs-1); EC 2.7.8.5
7. Water + PGP(14:0/14:0) => PG(14:0/14:0) + Phosphate; catalyst: Uncharacterized protein (F13D11.3)
8. CDP-DG(18:1(9Z)/18:1(9Z)) + PG(14:0/14:0) => Cytidine monophosphate + CL(14:0/14:0/18:1(9Z)/18:1(9Z)); catalyst: Probable cardiolipin synthase (CMP-forming) (crls-1)

Linked pathways
Glycolysis via Dihydroxyacetone phosphate

Proteins
Probable glycerol-3-phosphate dehydrogenase 2 (gpdh-2, P34517); Probable cardiolipin synthase (CMP-forming) (crls-1, O01916); Uncharacterized protein (F13D11.3, Q19388); CDP-diacylglycerol--glycerol-3-phosphate 3-phosphatidyltransferase (pgs-1, Q9BL79); Phosphatidate cytidylyltransferase (cdgs-1, P53439); Putative 1-acyl-sn-glycerol-3-phosphate acyltransferase acl-1 (acl-1, Q93841); Probable glycerol-3-phosphate acyltransferase, mitochondrial (acl-6, Q22949)

Metabolites
CDP-DG(14:0/14:0); CDP-DG(18:1(9Z)/18:1(9Z)); CL(14:0/14:0/18:1(9Z)/18:1(9Z)); Coenzyme A; Cytidine monophosphate; Cytidine triphosphate; Dihydroxyacetone phosphate; Glycerol 3-phosphate; Hydrogen Ion; LPA(14:0/0:0); NAD; NADH; PA(14:0/14:0); PG(14:0/14:0); PGP(14:0/14:0); Phosphate; Pyrophosphate; Tetradecanoyl-CoA; Water

References
PMID 22409430, PMID 28978773, PMID 26121959, PMID 7906398, PMID 9851916, PMID 24449268